Lysine degradation in an organism or community that the file does not name
Subsystem of Model Exported from COBRA Toolbox (emilpaulitz/PCM), a genome-scale metabolic model of an organism or community that the file does not name. It holds 3 reactions and 10 genes.

- NAD+ + Enzyme N6-(dihydrolipoyl)lysine <-> NADH + H+, proton + Enzyme N6-(lipoyl)lysine in the chloroplast. enzyme N6-(dihydrolipoyl)lysine:NAD+ oxidoreductase (EC 1.8.1.4), encoded by (lcl_NC_044371.1_prot_XP_030491635.1_4560 or lcl_NC_044371.1_prot_XP_030491636.1_4561) and (lcl_NC_044376.1_prot_XP_030507597.1_2638 or lcl_NC_044376.1_prot_XP_030507598.1_2639 or lcl_NC_044376.1_prot_XP_030508755.1_522) and At2g35370 and lcl_NC_044370.1_prot_XP_030490783.1_1875.
- 2 [FA0705] CoA 2:0 [Acetyl coenzyme A] + 4 H+, proton <-> CoA + Acetoacetyl-CoA in the chloroplast. acetyl-CoA:acetyl-CoA C-acetyltransferase (EC 2.3.1.16, 2.3.1.9), encoded by lcl_NC_044371.1_prot_XP_030491029.1_4101 or lcl_NC_044379.1_prot_XP_030482241.1_1415. Evidence and GPR from Uniprot or BRENDA
- H2O, water + NAD+ + 4-Trimethylammoniobutanal -> NADH + H+, proton + 4-Trimethylammoniobutanoate in the chloroplast. 4-trimethylammoniobutanal:NAD+ 1-oxidoreductase; (EC 1.2.1.3, 1.2.1.47), encoded by lcl_NC_044372.1_prot_XP_030493683.1_2413. Imported from aragem model, gpr from Uniprot

Genes: lcl_NC_044371.1_prot_XP_030491635.1_4560, lcl_NC_044371.1_prot_XP_030491636.1_4561, lcl_NC_044376.1_prot_XP_030507597.1_2638, lcl_NC_044376.1_prot_XP_030507598.1_2639, lcl_NC_044376.1_prot_XP_030508755.1_522, At2g35370, lcl_NC_044370.1_prot_XP_030490783.1_1875, lcl_NC_044372.1_prot_XP_030493683.1_2413, lcl_NC_044371.1_prot_XP_030491029.1_4101, lcl_NC_044379.1_prot_XP_030482241.1_1415